Pyrimidine synthesis in Streptococcus mutans M21
Subsystem of AGORA2 Streptococcus mutans M21, a genome-scale metabolic model of Streptococcus mutans M21, version 2.01. It holds 22 reactions and 16 genes.

1. Carbamoyl-Phosphate Synthase (Glutamine-Hydrolysing), EC 6.3.5.5
   2 ATP + L-glutamine + Water + Bicarbonate → 2 ADP + Carbamoyl phosphate + L-glutamate + 2 proton + hydrogenphosphate  (cytosol)
   Genes: 857133.3.102_4.peg or 857133.3.103_1.peg
   Rhea 18636; KEGG R00575; MetaNetX MNXR96485

2. aspartate carbamoyltransferase, EC 2.1.3.2
   L-aspartate + Carbamoyl phosphate → N-Carbamoyl-L-aspartate + proton + hydrogenphosphate  (cytosol)
   Genes: 857133.3.101_5.peg
   Rhea 20016; KEGG R01397; MetaNetX MNXR96080

3. Dihydroorotase, EC 3.5.2.3
   (S)-dihydroorotate + Water ⇌ N-Carbamoyl-L-aspartate + proton  (cytosol)
   Genes: 857133.3.1864_6.peg
   Rhea 24299; KEGG R01993; MetaNetX MNXR97428

4. CTP Synthase (Glutamine), EC 6.3.4.2
   ATP + L-glutamine + Water + UTP → ADP + CTP + L-glutamate + 2 proton + hydrogenphosphate  (cytosol)
   Genes: 857133.3.1247_19.peg
   Rhea 26429; KEGG R00573; MetaNetX MNXR96945

5. Fumarate dependent DHORD, EC 1.3.98.1
   (S)-dihydroorotate + Fumarate → Orotate + Succinate  (cytosol)
   Genes: 857133.3.1452_9.peg

6. Orotidine-5-phosphate pyrophosphate phosphoribosyltransferase, EC 2.4.2.10
   Orotate + 5-Phospho-alpha-D-ribose 1-diphosphate → Orotidine 5-phosphate + Diphosphate  (cytosol)
   Genes: 857133.3.1016_13.peg
   MetaNetX MNXR69599

7. Orotidine-5-Phosphate Decarboxylase, EC 4.1.1.23
   proton + Orotidine 5-phosphate → Carbon dioxide + UMP  (cytosol)
   Genes: 857133.3.1017_14.peg
   Rhea 11599; KEGG R00965; MetaNetX MNXR102190

8. Uridine Kinase (ATP:Uridine), EC 2.7.1.213, 2.7.1.48
   ATP + Uridine → ADP + proton + UMP  (cytosol)
   Genes: SMU62_RS05965 or WP_002262709.1
   KEGG R00964; MetaNetX MNXR105162

9. cytidine kinase (dCTP:Cytidine), EC 2.7.1.48
   Cytidine + dCTP → CMP + dCDP + proton  (cytosol)
   Genes: SMU62_RS05965
   MetaNetX MNXR73903

10. cytidine kinase (dUTP:Cytidine), EC 2.7.1.48
   Cytidine + dUTP → CMP + dUDP + proton  (cytosol)
   Genes: SMU62_RS05965
   MetaNetX MNXR73904

11. cytidine kinase (dATP:Cytidine), EC 2.7.1.48
   Cytidine + dATP → CMP + dADP + proton  (cytosol)
   Genes: SMU62_RS05965
   MetaNetX MNXR59265

12. cytidine kinase (dGTP:Cytidine), EC 2.7.1.48
   Cytidine + dGTP → CMP + dGDP + proton  (cytosol)
   Genes: SMU62_RS05965
   MetaNetX MNXR73843

13. cytidine kinase (dTTP:Cytidine), EC 2.7.1.48
   Cytidine + dTTP → CMP + dTDP + proton  (cytosol)
   Genes: SMU62_RS05965
   MetaNetX MNXR73844

14. uridine kinase (GTP:Uridine), EC 2.7.1.48
   GTP + Uridine → GDP + proton + UMP  (cytosol)
   Genes: SMU62_RS05965 or WP_002262709.1
   KEGG R00968; MetaNetX MNXR105163

15. uridine kinase (ITP:Uridine), EC 2.7.1.48
   ITP(3-) + Uridine → proton + IDP(3-) + UMP  (cytosol)
   Genes: SMU62_RS05965 or WP_002262709.1
   KEGG R00970; MetaNetX MNXR105164

16. uridine kinase (UTP:Uridine), EC 2.7.1.48
   Uridine + UTP → proton + UDP + UMP  (cytosol)
   Genes: SMU62_RS05965
   MetaNetX MNXR73712

17. uridine kinase (dCTP:Uridine), EC 2.7.1.48
   dCTP + Uridine → dCDP + proton + UMP  (cytosol)
   Genes: SMU62_RS05965
   MetaNetX MNXR73895

18. uridine kinase (dUTP:Uridine), EC 2.7.1.48
   dUTP + Uridine → dUDP + proton + UMP  (cytosol)
   Genes: SMU62_RS05965
   MetaNetX MNXR73896

19. uridine kinase (dATP:Uridine), EC 2.7.1.48
   dATP + Uridine → dADP + proton + UMP  (cytosol)
   Genes: SMU62_RS05965
   MetaNetX MNXR59266

20. uridine kinase (dGTP:Uridine), EC 2.7.1.48
   dGTP + Uridine → dGDP + proton + UMP  (cytosol)
   Genes: SMU62_RS05965
   MetaNetX MNXR73814

21. uridine kinase (dTTP:Uridine), EC 2.7.1.48
   dTTP + Uridine → dTDP + proton + UMP  (cytosol)
   Genes: SMU62_RS05965
   MetaNetX MNXR73845

22. yUMP synthetase, EC 4.2.1.70
   alpha-D-Ribose 5-phosphate + uracil ⇌ Water + Pseudouridine 5-phosphate  (cytosol)
   Genes: (SMU62_RS03280 and SMU62_RS06265) or (unknown gene and (SMU62_RS03840 or I6L88_RS01220) and SMU62_RS08710 and SMU62_RS08925 and unknown genes
   MetaNetX MNXR70083

Genes: 857133.3.101_5.peg, 857133.3.102_4.peg, 857133.3.103_1.peg, 857133.3.1247_19.peg, 857133.3.1452_9.peg, 857133.3.1864_6.peg, 857133.3.1017_14.peg, 857133.3.1016_13.peg, SMU62_RS05965, WP_002262709.1, SMU62_RS03280, SMU62_RS06265, SMU62_RS03840, I6L88_RS01220, SMU62_RS08710, SMU62_RS08925